AGORA2 Escherichia coli DEC7A: Others
Organism: Escherichia coli DEC7A
6 reactions and 8 genes.

- L-Carnitinyl-CoA <-> crotonobetainyl-CoA + Water in the cytosol. Carnityl-CoA dehydratse (EC 4.2.1.149), encoded by WP_000004404.1 or ECDEC7A_RS21910.
- 2,3-Dihydroxybenzoate + ATP + proton -> (2,3-Dihydroxybenzoyl)adenylate + Diphosphate in the cytosol. 2,3-dihydroxybenzoate adenylate synthase (EC 2.7.7.58), encoded by ECDEC7A_RS19325.
- L-Arginyl-Protein + Water + proton <-> Ammonium + Protein L-citrulline in the cytosol. Protein arginine iminohydrolase, encoded by ECDEC7A_RS19660.
- Nicotinamide adenine dinucleotide phosphate + Protein dithiol <-> proton + Nicotinamide adenine dinucleotide phosphate - reduced + Protein disulfide in the cytosol. NADPH protein-disulfide oxidoreductase, encoded by ECDEC7A_RS00980.
- ATP + Dephospho-CoA + proton <-> Adenine + 2-(5-triphosphoribosyl)-3-dephospho-CoA in the cytosol. triphosphoribosyl-dephospho-CoA synthase, encoded by WP_001295473.1 or ECDEC7A_RS09880.
- Water + Peptide-L-methionine + Oxidized thioredoxin <-> Peptide-L-methionine (R)-S-oxide + Reduced thioredoxin in the cytosol. Peptide-methionine thioredoxin-disulfide S-oxidoreductase, encoded by ECDEC7A_RS13575.

Genes: WP_000004404.1, ECDEC7A_RS21910, ECDEC7A_RS19325, ECDEC7A_RS19660, ECDEC7A_RS00980, WP_001295473.1, ECDEC7A_RS09880, ECDEC7A_RS13575